Path2Models BMID000000142212: Starch and sucrose metabolism
Organism: Staphylococcus aureus subsp. aureus 11819-97
13 reactions and 11 genes.
The model assigns no subsystems; reactions are grouped by the KEGG pathway of their KEGG reaction, so a group may be only a fragment of its pathway. Arrows are two-way because the pipeline did not curate directions.

- beta-D-fructofuranose 6-phosphate(2-) <-> alpha-D-glucose 6-phosphate(2-) in the intracellular. alpha-D-Glucose 6-phosphate ketol-isomerase (EC 5.3.1.9), encoded by MS7_0917.
- alpha-D-glucose 6-phosphate(2-) <-> alpha-D-glucose 1-phosphate(2-) in the intracellular. alpha-D-Glucose 1-phosphate 1,6-phosphomutase (EC 5.4.2.10, 5.4.2.2, 5.4.2.5, 5.4.2.6, 5.4.2.8), encoded by MS7_2497.
- H(+) + diphosphate(3-) + UDP-D-glucose(2-) <-> H(+) + UTP (3-) + alpha-D-glucose 1-phosphate(2-) in the intracellular. UTP:alpha-D-glucose-1-phosphate uridylyltransferase (EC 2.7.7.9), encoded by MS7_2503.
- H(+) + alpha-D-glucose 6-phosphate(2-) + ADP <-> ATP + alpha-D-glucose in the intracellular. ATP:alpha-D-glucose 6-phosphotransferase (EC 2.7.1.1, 2.7.1.2), encoded by MS7_1564.
- sucrose + H2O <-> beta-D-fructofuranose + alpha-D-glucose in the intracellular. sucrose alpha-glucohydrolase (EC 3.2.1.20, 3.2.1.21, 3.2.1.22, 3.2.1.26, 3.2.1.48), encoded by MS7_1525 or MS7_2052.
- maltose + H2O <-> 2 alpha-D-glucose in the intracellular. maltose glucohydrolase (EC 3.2.1.20), encoded by MS7_1525.
- H2O + alpha-D-glucose 6-phosphate(2-) <-> phosphate + alpha-D-glucose in the intracellular. alpha-D-Glucose 6-phosphate phosphohydrolase (EC 3.1.3.9), encoded by MS7_1564.
- H(+) + ADP + beta-D-fructofuranose 6-phosphate(2-) <-> beta-D-fructofuranose + ATP in the intracellular. ATP:D-fructose 6-phosphotransferase (EC 2.7.1.1, 2.7.1.4), encoded by MS7_2051.
- H2O + Sucrose 6-phosphate <-> beta-D-fructofuranose + alpha-D-glucose 6-phosphate(2-) in the intracellular. Sucrose 6-phosphate fructohydrolase (EC 3.2.1.26, 3.2.1.-), encoded by MS7_2052.
- H2O + alpha,alpha-trehalose 6-phosphate(2-) <-> D-glucopyranose + beta-D-glucose 6-phosphate(2-) in the intracellular. alpha,alpha-Trehalose-6-phosphate phosphoglucohydrolase (EC 3.2.1.122, 3.2.1.93), encoded by MS7_0449.
- maltose <-> D-glucopyranose + linear maltodextrin in the intracellular. 1,4-alpha-D-Glucan:1,4-alpha-D-glucan 4-alpha-D-glycosyltransferase (EC 2.4.1.25), encoded by MS7_1525.
- 2 H(+) + alpha,alpha-trehalose 6-phosphate(2-) + Protein histidine <-> alpha,alpha-trehalose + Protein N(pi)-phospho-L-histidine in the intracellular. R02780 (EC 2.7.1.69), encoded by MS7_0448 or MS7_1378.
- 2 H(+) + maltose 6'-phosphate(2-) + Protein histidine <-> maltose + Protein N(pi)-phospho-L-histidine in the intracellular. Protein-N(pai)-phosphohistidine:sugar N(pai)-phosphotransferase (EC 2.7.1.69), encoded by MS7_0229 or MS7_1378.

Genes: MS7_0917, MS7_2497, MS7_1564, MS7_2503, MS7_2051, MS7_2052, MS7_1525, MS7_0449, MS7_0448, MS7_1378, MS7_0229